Methionine and cysteine metabolism in Parabacteroides distasonis CL03T12C09
Subsystem of AGORA2 Parabacteroides distasonis CL03T12C09, a genome-scale metabolic model of Parabacteroides distasonis CL03T12C09, version 2.01. It holds 19 reactions and 29 genes.
Reactions are grouped by the subsystem they have in other AGORA2 strains.

1. Adenosylhomocysteinase (AHC), EC 3.3.1.1
   S-Adenosyl-L-homocysteine + H2O ⇌ Adenosine + L-homocysteine  (cytoplasm)
   Genes: WP_005860790.1 or HMPREF1075_RS17880

2. O-Acetyl-L-homoserine acetate-lyase (AHSERL3), EC 2.5.1.49
   O-Acetyl-L-homoserine + Reduced thioredoxin + thiosulfate(2-) ⇌ Acetate + H+ + L-homocysteine + Sulfite + Oxidized thioredoxin  (cytoplasm)
   Genes: HMPREF1075_RS12895 or HMPREF1075_RS18990

3. cysteine synthase (Thiosulfate) (CYSS3r), EC 2.5.1.47
   O-Acetyl-L-serine + Reduced thioredoxin + thiosulfate(2-) ⇌ Acetate + L-cysteine + H+ + Sulfite + Oxidized thioredoxin  (cytoplasm)
   Genes: HMPREF1075_RS08360

4. Cysteine Desulfhydrase (CYSDS), EC 4.4.1.1
   L-cysteine + H2O → Hydrogen sulfide + Ammonium + Pyruvate  (cytoplasm)
   Genes: HMPREF1075_RS08300 or WP_005854438.1 or HMPREF1075_RS01695 or WP_005857162.1

5. O-acetylhomoserine (thiol)-lyase (AHSERL2), EC 2.5.1.49
   O-Acetyl-L-homoserine + Hydrogen sulfide → Acetate + H+ + L-homocysteine  (cytoplasm)
   Genes: 999416.3.2638.peg or 999416.3.3892.peg

6. Cystathionine Beta-Synthase (CYSTS), EC 4.2.1.22
   L-homocysteine + L-serine → L-cystathionine + H2O  (cytoplasm)
   Genes: 999416.3.1703_5.peg

7. cystathionine b-lyase (CYSTL), EC 4.4.1.8
   L-cystathionine + H2O → L-homocysteine + Ammonium + Pyruvate  (cytoplasm)
   Genes: 999416.3.1690.peg

8. Methionine Synthase (METS), EC 2.1.1.13
   5-Methyltetrahydrofolate + L-homocysteine → H+ + L-methionine + 5,6,7,8-Tetrahydrofolate  (cytoplasm)
   Genes: 999416.3.843.peg

9. Methionine Adenosyltransferase (METAT), EC 2.5.1.6
   ATP + H2O + L-methionine → S-Adenosyl-L-methionine + phosphate + Diphosphate  (cytoplasm)
   Genes: HMPREF1075_RS00230

10. S-adenosyl-L-methionine:S-adenosyl-L-methionine 3-amino-3-carboxypropyltransferase (AMTH3A3CPT)
   3 S-Adenosyl-L-methionine ⇌ 3 5-Methylthioadenosine + 4 H+ + Nicotianamine  (cytoplasm)
   Genes: HMPREF1075_RS08360

11. L-methionine-S-oxide reductase, reversible (METSOXR1r), EC 1.8.4.13, 1.8.4.14
   L-Methionine Sulfoxide + Reduced thioredoxin ⇌ H2O + L-methionine + Oxidized thioredoxin  (cytoplasm)
   Genes: HMPREF1075_RS01890

12. 3-sulfolactate bisulfite-lyase (SLBSL)
   3-Sulfolactate ⇌ H+ + Pyruvate + Sulfite  (cytoplasm)
   Genes: HMPREF1075_RS14280 or WP_005859283.1 or HMPREF1075_RS13975

13. 3-Mercaptopyruvate:Cyanide Sulfurtransferase (HMR_6515), EC 2.8.1.2
   3-mercaptopyruvate + Sulfite → Pyruvate + thiosulfate(2-)  (cytoplasm)
   Genes: HMPREF1075_RS02510

14. cysteine synthase (CYSS), EC 2.5.1.47
   O-Acetyl-L-serine + Hydrogen sulfide → Acetate + L-cysteine + H+  (cytoplasm)
   Genes: 999416.3.1703_5.peg

15. O-succinylhomoserine lyase (H2S), irreversible (SHSL2), EC 4.2.99.9
   Hydrogen sulfide + O-Succinyl-L-homoserine → H+ + L-homocysteine + Succinate  (cytoplasm)
   Genes: HMPREF1075_RS18990 or HMPREF1075_RS12895

16. homoserine O-succinyltransferase (HSST), EC 2.3.1.46
   L-homoserine + Succinyl-CoA → CoA + O-Succinyl-L-homoserine  (cytoplasm)
   Genes: 999416.3.1097.peg

17. 3-Mercaptopyruvate Sulfurtransferase (MCPST), EC 2.8.1.2
   hydrogen cyanide + 3-mercaptopyruvate → H+ + Pyruvate + thiocyanate  (cytoplasm)
   Genes: HMPREF1075_RS02510

18. Serine acetyltransferase (EC 2.3.1.30) (SERATi)
   Acetyl-CoA + L-serine → O-Acetyl-L-serine + CoA  (cytoplasm)
   Genes: 999416.3.1623_1.peg or 999416.3.221_3.peg or 999416.3.225_4.peg or 999416.3.3066_4.peg or 999416.3.3367_1.peg or 999416.3.554_4.peg or 999416.3.688_4.peg

19. L-Serine Ammonia-Lyase Ec:4.3.1.17 (r0060)
   L-serine → Ammonium + Pyruvate  (cytoplasm)
   Genes: HMPREF1075_RS06505 and HMPREF1075_RS06505